Gut microbiome atlas model msp_0520c: Fructose and mannose metabolism
Organism: Bacteroides gallinarum (metagenomic species pangenome msp_0520c)
14 reactions.
The model file names no subsystems; reactions are grouped by the subsystem or pathway that their identifiers have in BiGG, VMH, KEGG or MetaCyc, so a group may be only a fragment of its pathway.

1. L-Fuculose-1-phosphate lactaldehyde-lyase (rxn01620), EC 4.1.2.17
   L-Fuculose1-phosphate <-> Glycerone-phosphate + L-Lactaldehyde  (cytosol)

2. L-Rhamnulose-1-phosphate lactaldehyde-lyase (rxn01621), EC 4.1.2.19
   L-Rhamnulose 1-phosphate <-> Glycerone-phosphate + L-Lactaldehyde  (cytosol)

3. L-Rhamnose ketol-isomerase (rxn01761), EC 5.3.1.14
   L-Rhamnose <-> L-Rhamnulose  (cytosol)

4. ATP:L-rhamnulose 1-phosphotransferase (rxn02161), EC 2.7.1.5
   ATP + L-Rhamnulose <-> ADP + L-Rhamnulose 1-phosphate  (cytosol)

5. alpha-D-mannosyl-3-phosphoglycerate phosphohydrolase (rxn04037), EC 3.1.3.70
   H2O + 2-(alpha-D-Mannosyl)-3-phosphoglycerate -> Phosphate + H+ + alpha-Mannosylglycerate  (cytosol)

6. Protein-N(pai)-phosphohistidine:sugar N(pai)-phosphotransferase (rxn06201), EC 2.7.1.69
   H+ + D-Mannose + Protein N-pros-phosphohistidine -> D-mannose-6-phosphate + Protein histidine  (cytosol)

7. D-Mannose 6-phosphate 1,6-phosphomutase (rxn01329), EC 5.4.2.8
   D-mannose-6-phosphate <-> D-Mannose1-phosphate  (cytosol)

8. GTP:alpha-D-mannose-1-phosphate guanylyltransferase (rxn00641), EC 2.7.7.13
   GTP + D-Mannose1-phosphate <-> PPi + GDP-mannose  (cytosol)

9. GDPmannose 4,6-hydro-lyase (rxn00642), EC 4.2.1.47
   GDP-mannose -> H2O + GDP-4-dehydro-D-rhamnose  (cytosol)

10. GDP-6-deoxy-D-mannose:NAD+ 4-oxidoreductase (rxn02438), EC 1.1.1.187, 1.1.1.281
   NADH + H+ + GDP-4-dehydro-D-rhamnose -> NAD + GDP-D-rhamnose  (cytosol)

11. GDP-6-deoxy-D-mannose:NADP+ 4-oxidoreductase (rxn02440), EC 1.1.1.187, 1.1.1.281
   NADP + GDP-D-rhamnose <-> NADPH + H+ + GDP-4-dehydro-D-rhamnose  (cytosol)

12. GDP-L-fucose:NADP+ 4-oxidoreductase (3,5-epimerizing) (rxn03962), EC 1.1.1.271
   NADPH + H+ + GDP-4-dehydro-D-rhamnose -> NADP + GDP-L-fucose  (cytosol)

13. Protein-N(pai)-phosphohistidine:sugar N(pai)-phosphotransferase (rxn06348), EC 2.7.1.69
   H+ + D-Fructose + Protein N-pros-phosphohistidine -> D-fructose-1-phosphate + Protein histidine  (cytosol)

14. D-Fructose 1-phosphate D-glyceraldehyde-3-phosphate-lyase (rxn01870), EC 4.1.2.13
   D-fructose-1-phosphate -> Glycerone-phosphate + D-Glyceraldehyde  (cytosol)